Cardiolipin Biosynthesis CL(18:0/20:3(11Z,14Z,17Z)/18:1(9Z)/22:5(4Z,7Z,10Z,13Z,16Z)) (SMP0247956)

Organism: Homo sapiens
Category: Metabolite Pathway / Metabolic

Description
Cardiolipin (CL) is an important component of the inner mitochondrial membrane where it constitutes about 20% of the total lipid composition. It is essential for the optimal function of numerous enzymes that are involved in mitochondrial energy metabolism (Wikipedia). Cardiolipin biosynthesis occurs mainly in the mitochondria, but there also exists an alternative synthesis route for CDP-diacylglycerol that takes place in the endoplasmic reticulum. This second route may supplement this pathway. All membrane-localized enzymes are coloured dark green in the image. First, dihydroxyacetone phosphate (or glycerone phosphate) from glycolysis is used by the cytosolic enzyme glycerol-3-phosphate dehydrogenase [NAD(+)] to synthesize sn-glycerol 3-phosphate. Second, the mitochondrial outer membrane enzyme glycerol-3-phosphate acyltransferase esterifies an acyl-group to the sn-1 position of sn-glycerol 3-phosphate to form 1-acyl-sn-glycerol 3-phosphate (lysophosphatidic acid or LPA). Third, the enzyme 1-acyl-sn-glycerol-3-phosphate acyltransferase converts LPA into phosphatidic acid (PA or 1,2-diacyl-sn-glycerol 3-phosphate) by esterifying an acyl-group to the sn-2 position of the glycerol backbone. PA is then transferred to the inner mitochondrial membrane to continue cardiolipin synthesis. Fourth, magnesium-dependent phosphatidate cytidylyltransferase catalyzes the conversion of PA into CDP-diacylglycerol. Fifth, CDP-diacylglycerol--glycerol-3-phosphate 3-phosphatidyltransferase synthesizes phosphatidylglycerophosphate (PGP). Sixth, phosphatidylglycerophosphatase and protein-tyrosine phosphatase dephosphorylates PGP to form phosphatidylglycerol (PG). Last, cardiolipin synthase catalyzes the synthesis of cardiolipin by transferring a phosphatidyl group from a second CDP-diacylglycerol to PG. It requires a divalent metal cation cofactor.

Proteins
Glycerol-3-phosphate dehydrogenase [NAD(+)], cytoplasmic (GPD1, P21695); 1-Acyl-sn-glycerol-3-phosphate acyltransferase epsilon (AGPAT5, Q9NUQ2); Phosphatidate cytidylyltransferase 2 (CDS2, O95674); CDP-diacylglycerol--glycerol-3-phosphate 3-phosphatidyltransferase, mitochondrial (PGS1, Q32NB8); Phosphatidylglycerophosphatase and protein-tyrosine phosphatase 1 (PTPMT1, Q8WUK0); Cardiolipin synthase (CRLS1, Q9UJA2); Glycerol-3-phosphate acyltransferase

Genes in the diagram
GPAM

Metabolites
CDP-DG(18:1(9Z)/22:5(4Z,7Z,10Z,13Z,16Z)); Coenzyme A; Cytidine monophosphate; Cytidine triphosphate; Dihydroxyacetone phosphate; Eicosatrienoyl-CoA; Glycerol 3-phosphate; Heptadecanoyl-CoA; Hydrogen Ion; LysoPA(18:0/0:0); NAD; NADH; PG(16:0/16:0); Phosphate; Pyrophosphate; Water

Reactions among these elements
1. Dihydroxyacetone phosphate + NADH => Glycerol 3-phosphate + NAD; enzyme: Glycerol-3-phosphate dehydrogenase [NAD(+)], cytoplasmic (GPD1)

References
PMID 16678169, PMID 21173190, PMID 22409430, PMID 18238778, PMID 16460752, PMID 24549054, PMID 7772607, PMID 14702039, PMID 17974005